39778.224 (emmamglass/Bacterial_Pathogens_GENRE_Database): Selenocompound metabolism
Organism: Veillonella dispar
10 reactions and 24 genes.
The model file names no subsystems; reactions are grouped by the subsystem or pathway that their identifiers have in BiGG, VMH, KEGG or MetaCyc, so a group may be only a fragment of its pathway.
The model names genes by KEGG entries, such as rop:ROP_71870. These are probably homologs, not this organism's own genes.

1. Hydrogen selenide:NADP+ oxidoreductase, EC 1.8.1.-, 1.8.1.9
   Selenite + 3 NADPH + 4 H+ <-> 3 H2O + 3 NADP + Selenide  (cytosol)
   Genes: rop:ROP_71870 or tfa:BW733_11380

2. CHLREDRAFT_179884 aminotransferase-like protein [SP:A8JGE3_CHLRE], EC 4.4.1.16
   Selenocysteine + AH2 <-> L-Alanine + Selenide + A  (cytosol)
   Genes: vdn:NCTC11831_00868 or cuj:CUL131002_1183c or rvi:RVIR1_05940

3. Selenide,Water Dikinase, EC 2.7.9.3
   H2O + ATP + Selenide <-> Selenophosphate + Phosphate + AMP + H+  (cytosol)
   Genes: vdn:NCTC11831_00308

4. selenite:reduced acceptor oxidoreductase, EC 1.97.1.9
   H2O + Selenite + A <-> Selenate + AH2  (cytosol)
   Genes: vdn:NCTC11831_00608 or ciu:G4D55_02200 or vdn:NCTC11831_00272

5. ATP:selenate adenylyltransferase, EC 2.7.7.4
   Selenate + ATP <-> PPi + Adenylylselenate  (cytosol)
   Genes: bgz:XH91_06245 or gao:A2G06_08380 or rpc:RPC_4017 or gpo:GPOL_c14190 or gur:Gura_3828 or rha:RHA1_ro01267

6. methaneselenol:NADP+ oxidoreductase, EC 1.8.1.9
   Methylselenic acid + 2 NADPH + 3 H+ <-> Methaneselenol + 2 H2O + 2 NADP  (cytosol)
   Genes: rop:ROP_71870 or tfa:BW733_11380

7. O-phosphorylhomoserine phosphate-lyase (adding selenocysteine), EC 2.5.1.48
   O-Phosphorylhomoserine + Selenocysteine <-> Selenocystathionine + Phosphate  (cytosol)
   Genes: vdn:NCTC11831_00252

8. Selenocystathionine L-homocysteine-lyase (deaminating), EC 4.4.1.8
   H2O + Selenocystathionine <-> NH3 + Pyruvate + Selenohomocysteine  (cytosol)
   Genes: vdn:NCTC11831_00253 or vdn:NCTC11831_01883

9. 5-methyltetrahydropteroyltri-L-glutamate:L-selenohomocysteine Se-methyltransferase, EC 2.1.1.13, 2.1.1.14
   5-Methyltetrahydropteroyltri-L-glutamate + Selenohomocysteine <-> Tetrahydropteroyltri-L-glutamate + Selenomethionine  (cytosol)
   Genes: eel:EUBELI_01383 or vdn:NCTC11831_02009 or vdn:NCTC11831_01315 or daa:AKL17_2636

10. Selenomethionine:tRNAMet ligase (AMP-forming), EC 6.1.1.10
   ATP + 2 H+ + Selenomethionine + tRNA(Met) <-> Selenomethionyl-tRNA(Met) + PPi + AMP  (cytosol)
   Genes: vdn:NCTC11831_01322 or btm:MC28_G192

Genes: vdn:NCTC11831_00868, cuj:CUL131002_1183c, rvi:RVIR1_05940, rop:ROP_71870, tfa:BW733_11380, eel:EUBELI_01383, vdn:NCTC11831_02009, vdn:NCTC11831_01315, daa:AKL17_2636, bgz:XH91_06245, gao:A2G06_08380, rpc:RPC_4017, gpo:GPOL_c14190, gur:Gura_3828, rha:RHA1_ro01267, vdn:NCTC11831_00608, ciu:G4D55_02200, vdn:NCTC11831_00272, vdn:NCTC11831_01322, btm:MC28_G192, vdn:NCTC11831_00252, vdn:NCTC11831_00253, vdn:NCTC11831_01883, vdn:NCTC11831_00308